Fatty acid oxidation in Variovorax paradoxus 4MFCol3 1
Subsystem of AGORA2 Variovorax paradoxus 4MFCol3 1, a genome-scale metabolic model of Variovorax paradoxus 4MFCol3 1, version 2.01. It holds 9 reactions and 28 genes.

1. acetyl-CoA C-acyltransferase (butanoyl-CoA) (r) (ACACT2r), EC 2.3.1.16
   Acetyl-CoA + Butanoyl-CoA <=> 3-Oxohexanoyl-CoA + Coenzyme A  (cytosol)
   Genes: (D461_RS0101780 or D461_RS0129805 or D461_RS0129475 or D461_RS0109405 or D461_RS0100885 or D461_RS0114330 or D461_RS0110545 or D461_RS0121875 or D461_RS0112205 or D461_RS0113860 or D461_RS0107540 or D461_RS0110465 or D461_RS0107400) or (D461_RS0101780 or D461_RS0109405 or D461_RS0129475 or D461_RS0110545 or D461_RS0127385 or D461_RS0100885 or D461_RS0130890 or D461_RS0107400 or D461_RS0110465 or D461_RS0107540 or D461_RS0114660 or D461_RS0112205 or D461_RS0129605 or D461_RS0121875)

2. acetyl-CoA C-acyltransferase (hexanoyl-CoA) (r) (ACACT3r), EC 2.3.1.16
   Acetyl-CoA + Hexanoyl-CoA (n-C6:0CoA) <=> 3-Oxooctanoyl-CoA + Coenzyme A  (cytosol)
   Genes: D461_RS0110465 or D461_RS0107400 or D461_RS0112205 or D461_RS0121875 or D461_RS0107540 or D461_RS0113860 or D461_RS0114330 or D461_RS0110545 or D461_RS0100885 or D461_RS0109405 or D461_RS0129475 or D461_RS0101780 or D461_RS0129805

3. acetyl-CoA C-acyltransferase (octanoyl-CoA) (r) (ACACT4r), EC 2.3.1.16
   Acetyl-CoA + Octanoyl-CoA (n-C8:0CoA) <=> 3-Oxodecanoyl-CoA + Coenzyme A  (cytosol)
   Genes: D461_RS0112205 or D461_RS0121875 or D461_RS0107540 or D461_RS0113860 or D461_RS0110465 or D461_RS0107400 or D461_RS0100885 or D461_RS0114330 or D461_RS0110545 or D461_RS0109405 or D461_RS0129475 or D461_RS0101780 or D461_RS0129805

4. acetyl-CoA C-acyltransferase (decanoyl-CoA) (r) (ACACT5r), EC 2.3.1.16
   Acetyl-CoA + Decanoyl-CoA (n-C10:0CoA) <=> 3-Oxododecanoyl-CoA + Coenzyme A  (cytosol)
   Genes: D461_RS0100885 or D461_RS0110545 or D461_RS0114330 or D461_RS0107540 or D461_RS0113860 or D461_RS0121875 or D461_RS0112205 or D461_RS0107400 or D461_RS0110465 or D461_RS0129805 or D461_RS0101780 or D461_RS0109405 or D461_RS0129475

5. acetyl-CoA C-acyltransferase (dodecanoyl-CoA) (r) (ACACT6r), EC 2.3.1.16
   Acetyl-CoA + Dodecanoyl-CoA (n-C12:0CoA) <=> 3-Oxotetradecanoyl-CoA + Coenzyme A  (cytosol)
   Genes: D461_RS0112205 or D461_RS0121875 or D461_RS0113860 or D461_RS0107540 or D461_RS0110465 or D461_RS0107400 or D461_RS0100885 or D461_RS0114330 or D461_RS0110545 or D461_RS0129475 or D461_RS0109405 or D461_RS0101780 or D461_RS0129805

6. acetyl-CoA C-acyltransferase (tetradecanoyl-CoA) (r) (ACACT7r), EC 2.3.1.16
   Acetyl-CoA + Tetradecanoyl-CoA (n-C14:0CoA) <=> 3-oxopalmitoyl-CoA(4-) + Coenzyme A  (cytosol)
   Genes: D461_RS0101780 or D461_RS0129805 or D461_RS0129475 or D461_RS0109405 or D461_RS0100885 or D461_RS0114330 or D461_RS0110545 or D461_RS0112205 or D461_RS0121875 or D461_RS0107540 or D461_RS0113860 or D461_RS0110465 or D461_RS0107400

7. Acetyl Coenzyme A Carboxylase (ACCOAC), EC 6.4.1.2
   Acetyl-CoA + ATP + Bicarbonate => ADP + proton + Malonyl-CoA + hydrogenphosphate  (cytosol)
   Genes: D461_RS0100975 or D461_RS0131665

8. Malonyl Coenzyme A-Acp Transacylase (MCOATA), EC 2.3.1.85
   acyl carrier protein + Malonyl-CoA <=> Coenzyme A + Malonyl-[acyl-carrier protein]  (cytosol)
   Genes: D461_RS0110600 or D461_RS0113505 or D461_RS0104110

9. Acetyl Coenzyme A Acp Transacylase (ACOATA), EC 2.3.1.38
   acyl carrier protein + Acetyl-CoA <=> Acetyl-ACP + Coenzyme A  (cytosol)
   Genes: (D461_RS0132015 or D461_RS0104105) and (D461_RS0104125 or D461_RS0101755 or D461_RS0131985 or D461_RS0105120)